A KEGG organism pathway
Organism: Yersinia pestis PBM19 (Prokaryotes > Bacteria > Enterobacteria > Yersinia)
Genes are placed on KEGG's reference pathway by orthology. The organism may not use every step.

Reactions:
* 5-Fluoromuconolactone => 2-Maleylacetate. 5-Fluoromuconolactone + H2O <=> 2-Maleylacetate + Hydrofluoric acid (R08120, EC 3.1.1.45). Catalysed by carboxymethylenebutenolidase: CH59_1722.
* 4-Fluoromuconolactone => 2-Maleylacetate. 4-Fluoromuconolactone + H2O <=> 2-Maleylacetate + Hydrofluoric acid (R08121, EC 3.1.1.45). Catalysed by carboxymethylenebutenolidase: CH59_1722.

Name of this pathway: Fluorobenzoate degradation - Yersinia pestis PBM19
KEGG pathway ypw00364
Class: Metabolism > Xenobiotics biodegradation and metabolism
